tRNA charging in Methanobrevibacter smithii ATCC 35061
Subsystem of Generated by homology with MetaCyc database (JunGeng/Microbiota-D3), a genome-scale metabolic model of Methanobrevibacter smithii ATCC 35061. It holds 11 reactions and 10 genes.

reaction | equation | compartment | EC | gene rule | PMID
valinemdashtRNA ligase | ATP + L-valine + VAL-tRNAs => AMP + Charged-VAL-tRNAs + diphosphate | system | 6.1.1.9 | MSM_RS01345 [WP_011953799.1] | -
histidinemdashtRNA ligase | ATP + L-histidine + HIS-tRNAs => AMP + Charged-HIS-tRNAs + diphosphate | system | 6.1.1.21 | hisS [WP_004032753.1] | -
methioninemdashtRNA ligase | ATP + ALA-tRNAs + L-methionine => AMP + Charged-MET-tRNAs + diphosphate | system | 6.1.1.10 | metG [WP_004033969.1] | -
isoleucinemdashtRNA ligase | ATP + L-isoleucine + ILE-tRNAs => AMP + Charged-ILE-tRNAs + diphosphate | system | 6.1.1.5 | ileS [WP_011954454.1] | -
glutaminyl-tRNA synthetase;glutaminemdashtRNA ligase | ATP + L-glutamine + GLN-tRNAs => AMP + Charged-GLN-tRNAs + diphosphate | system | 6.1.1.18 | MSM_RS07305 [WP_004035429.1] | -
aspartyl-tRNAAsp synthetase;aspartatemdashtRNA ligase;aspartyl-tRNA synthetase | ASP-tRNAs + ATP + L-aspartate => AMP + Charged-ASP-tRNAs + diphosphate | system | 6.1.1.12 | aspS [WP_011954375.1] | -
methioninemdashtRNA ligase | ATP + ALA-tRNAs + L-methionine => AMP + L-methionyl-tRNA(fMet) + diphosphate | system | 6.1.1.10 | metG [WP_004033969.1] | -
phenylalaninemdashtRNA ligase | ATP + L-phenylalanine + PHE-tRNAs => AMP + Charged-PHE-tRNAs + diphosphate | system | 6.1.1.20 | pheS [WP_011954537.1] | -
L-serine:tRNASer ligase (AMP-forming);seryl-tRNAser synthetase | ATP + L-serine + SER-tRNAs => AMP + Charged-SER-tRNAs + diphosphate | system | 6.1.1.11 | serS [WP_004033671.1] | -
cysteinemdashtRNA ligase | ATP + L-cysteine + CYS-tRNAs => AMP + Charged-CYS-tRNAs + diphosphate | system | 6.1.1.16 | cysS [WP_011953793.1] | -
argininemdashtRNA ligase | L-arginine + ARG-tRNAs + ATP => AMP + Charged-ARG-tRNAs + diphosphate | system | 6.1.1.19 | argS [WP_011954371.1] | -